Organism: Saccharomyces cerevisiae S288C
Source: YMDB

## Reactions of these enzymes among the pathway's metabolites
1. PA(12:0/15:1(9Z)) + Hydrogen Ion + Cytidine triphosphate => Pyrophosphate + CDP-DG(12:0/15:1(9Z)); enzyme: Phosphatidate cytidylyltransferase (CDS1), Phosphatidate cytidylyltransferase, mitochondrial (TAM41)
2. CDP-DG(12:0/15:1(9Z)) + Glycerol 3-phosphate => PGP(16:0/16:0) + Hydrogen Ion + Cytidine monophosphate; enzyme: CDP-diacylglycerol--glycerol-3-phosphate 3-phosphatidyltransferase (PGS1)
3. PGP(16:0/16:0) + water => phosphate + PG(16:0/16:0); enzyme: Phosphatidylglycerophosphatase GEP4, mitochondrial (GEP4)
4. PG(16:0/16:0) + CDP-DG(15:1(9Z)/22:0) => Cytidine monophosphate + Hydrogen Ion + CL(12:0/15:1(9Z)/15:1(9Z)/22:0); enzyme: Cardiolipin synthase (CRD1)
5. CL(12:0/15:1(9Z)/15:1(9Z)/22:0) => 1-MLCL(0:0/12:0/15:1(9Z)/15:1(9Z)); enzyme: Cld1p (N1P9W4)
6. 2-MLCL(12:0/15:1(9Z)/15:1(9Z)/0:0) => CL(12:0/15:1(9Z)/15:1(9Z)/22:0); enzyme: Taz1p (N1NWI7)

## Proteins
Probable 1-acyl-sn-glycerol-3-phosphate acyltransferase (SLC1, YDL052C, P33333); Glycerol-3-phosphate O-acyltransferase 1 (GPT1, YBL011W, P32784); Glycerol-3-phosphate O-acyltransferase 2 (GPT2, YKR067W, P36148); Lysophospholipid acyltransferase (ALE1, YOR175C, Q08548); CDP-diacylglycerol--glycerol-3-phosphate 3-phosphatidyltransferase (PGS1, YCL004W, P25578); Phosphatidate cytidylyltransferase (CDS1, YBR029C, P38221); Cardiolipin synthase (CRD1, YDL142C, Q07560); Lipase 5 (TGL5, YOR081C, Q12043); Lipase 4 (TGL4, YKR089C, P36165); Phosphatidylglycerophosphatase GEP4, mitochondrial (GEP4, YHR100C, P38812); Taz1p (N1NWI7); Cld1p (N1P9W4); Mitochondrial distribution and morphology protein 35 (MDM35, YKL053C-A, O60200); Mitochondrial distribution and morphology protein 10 (MDM10, YAL010C, P18409); Maintenance of mitochondrial morphology protein 1 (MMM1, YLL006W, P41800); Mitochondrial distribution and morphology protein 34 (MDM34, YGL219C, P53083); Phosphatidate cytidylyltransferase, mitochondrial (TAM41, YGR046W, P53230); Protein UPS1, mitochondrial (UPS1, YLR193C, Q05776); Lysophosphatidic acid:oleoyl-CoA acyltransferase 1 (LOA1, YPR139C, Q06508); Mitochondrial distribution and morphology protein 12 (MDM12, YOL009C, Q92328)

## Metabolites
Coenzyme A; Glycerol 3-phosphate; Pyrophosphate; LPA(16:0/0:0); Cytidine triphosphate; Palmityl-CoA; Dihydroxyacetone phosphate; Cytidine monophosphate; NADPH; NADP; hexadec-2-enoyl-CoA; palmitoyl-CoA; hydron; water; phosphate; PA(16:0/16:1(9Z)); CL(12:0/15:1(9Z)/15:1(9Z)/22:0); 1-MLCL(0:0/12:0/15:1(9Z)/15:1(9Z)); 2-MLCL(12:0/15:1(9Z)/15:1(9Z)/0:0); CDP-DG(12:0/15:1(9Z)); CDP-DG(15:1(9Z)/22:0); PA(12:0/15:1(9Z)); PGP(16:0/16:0); PG(16:0/16:0); Glycerone phosphate

Pathway: Cardiolipin Biosynthesis CL(12:0/15:1(9Z)/15:1(9Z)/22:0) (PW007067)